Cardiolipin Biosynthesis CL(i-12:0/i-20:0/i-17:0/a-15:0)[rac] (PW614941)

Organism: Bos taurus
Category: Metabolic
Propagated by homology from PW501055

Description
Cardiolipin (CL) is an important component of the inner mitochondrial membrane where it constitutes about 20% of the total lipid composition. It is essential for the optimal function of numerous enzymes that are involved in mitochondrial energy metabolism (Wikipedia). Cardiolipin biosynthesis occurs mainly in the mitochondria, but there also exists an alternative synthesis route for CDP-diacylglycerol that takes place in the endoplasmic reticulum. This second route may supplement this pathway. All membrane-localized enzymes are coloured dark green in the image. First, dihydroxyacetone phosphate (or glycerone phosphate) from glycolysis is used by the cytosolic enzyme glycerol-3-phosphate dehydrogenase [NAD(+)] to synthesize sn-glycerol 3-phosphate. Second, the mitochondrial outer membrane enzyme glycerol-3-phosphate acyltransferase esterifies an acyl-group to the sn-1 position of sn-glycerol 3-phosphate to form 1-acyl-sn-glycerol 3-phosphate (lysophosphatidic acid or LPA). Third, the enzyme 1-acyl-sn-glycerol-3-phosphate acyltransferase converts LPA into phosphatidic acid (PA or 1,2-diacyl-sn-glycerol 3-phosphate) by esterifying an acyl-group to the sn-2 position of the glycerol backbone. PA is then transferred to the inner mitochondrial membrane to continue cardiolipin synthesis. Fourth, magnesium-dependent phosphatidate cytidylyltransferase catalyzes the conversion of PA into CDP-diacylglycerol. Fifth, CDP-diacylglycerol--glycerol-3-phosphate 3-phosphatidyltransferase synthesizes phosphatidylglycerophosphate (PGP). Sixth, phosphatidylglycerophosphatase and protein-tyrosine phosphatase dephosphorylates PGP to form phosphatidylglycerol (PG). Last, cardiolipin synthase catalyzes the synthesis of cardiolipin by transferring a phosphatidyl group from a second CDP-diacylglycerol to PG. It requires a divalent metal cation cofactor.

Reactions among these elements
1. Dihydroxyacetone phosphate + NADH => Glycerol 3-phosphate + NAD; catalysed by Glycerol-3-phosphate dehydrogenase [NAD(+)], cytoplasmic (GPD1)
2. Isododecanoyl-CoA + Glycerol 3-phosphate => Coenzyme A + LysoPA(i-12:0/0:0); catalysed by Glycerol-3-phosphate acyltransferase
3. LysoPA(i-12:0/0:0) + Isoeicosanoyl-CoA => PA(i-12:0/i-20:0) + Coenzyme A; catalysed by 1-Acyl-sn-glycerol-3-phosphate acyltransferase epsilon
4. Cytidine triphosphate + PA(i-12:0/i-20:0) => Pyrophosphate + CDP-DG(i-12:0/i-20:0); catalysed by Phosphatidate cytidylyltransferase 2
5. CDP-DG(i-12:0/i-20:0) + Glycerol 3-phosphate => PGP(i-12:0/i-20:0) + Cytidine monophosphate; catalysed by CDP-diacylglycerol--glycerol-3-phosphate 3-phosphatidyltransferase, mitochondrial

Proteins
Glycerol-3-phosphate dehydrogenase [NAD(+)], cytoplasmic (GPD1, Q5EA88); Glycerol-3-phosphate dehydrogenase [NAD(+)], cytoplasmic (GPD1, Q2HJE6); Phosphatidate cytidylyltransferase 2 (CDS2, A0JNC1); CDP-diacylglycerol--glycerol-3-phosphate 3-phosphatidyltransferase, mitochondrial (PGS1, Q2KJ28); Glycerol-3-phosphate acyltransferase; 1-Acyl-sn-glycerol-3-phosphate acyltransferase epsilon; Phosphatidylglycerophosphatase and protein-tyrosine phosphatase 1; Cardiolipin synthase

Genes in the diagram
GPAM, AGPAT4, PTPMT1, CRLS1

Metabolites
CDP-DG(i-12:0/i-20:0); CDP-DG(i-17:0/a-15:0); Coenzyme A; Cytidine monophosphate; Cytidine triphosphate; Dihydroxyacetone phosphate; Glycerol 3-phosphate; Hydrogen Ion; Isododecanoyl-CoA; Isoeicosanoyl-CoA; LysoPA(i-12:0/0:0); NAD; NADH; PA(i-12:0/i-20:0); PG(16:0/16:0); PGP(i-12:0/i-20:0); Phosphate; Pyrophosphate; Water